Lysine biosynthesis - Sphingopyxis sp. USTB-05
KEGG pathway spus00300
Organism: Sphingopyxis sp. USTB-05 (Prokaryotes > Bacteria > Alphaproteobacteria > Sphingopyxis)
Projected from a reference pathway through KEGG orthologs, so not all of it need apply to this organism.
Class: Metabolism > Amino acid metabolism

Lysine biosynthesis, succinyl-DAP pathway, aspartate => lysine (module M00016, complete in this genome):
Step 1: L-Aspartate => 4-Phospho-L-aspartate. ATP + L-Aspartate <=> ADP + 4-Phospho-L-aspartate (R00480, EC 2.7.2.4). Catalysed by aspartate kinase: KEC45_13435.
Step 2: 4-Phospho-L-aspartate => L-Aspartate 4-semialdehyde. L-Aspartate 4-semialdehyde + Orthophosphate + NADP+ <=> 4-Phospho-L-aspartate + NADPH + H+ (R02291, EC 1.2.1.11). Catalysed by aspartate-semialdehyde dehydrogenase: KEC45_00720.
Step 3: L-Aspartate 4-semialdehyde => (2S,4S)-4-Hydroxy-2,3,4,5-tetrahydrodipicolinate. L-Aspartate 4-semialdehyde + Pyruvate <=> (2S,4S)-4-Hydroxy-2,3,4,5-tetrahydrodipicolinate + H2O (R10147, EC 4.3.3.7). Catalysed by 4-hydroxy-tetrahydrodipicolinate synthase: dapA (KEC45_12460).
Step 4: (2S,4S)-4-Hydroxy-2,3,4,5-tetrahydrodipicolinate => 2,3,4,5-Tetrahydrodipicolinate. 2,3,4,5-Tetrahydrodipicolinate + NAD+ + H2O <=> (2S,4S)-4-Hydroxy-2,3,4,5-tetrahydrodipicolinate + NADH + H+ (R04198, EC 1.17.1.8). Catalysed by 4-hydroxy-tetrahydrodipicolinate reductase: dapB (KEC45_14240). Alternatively: 2,3,4,5-Tetrahydrodipicolinate + NADP+ + H2O <=> (2S,4S)-4-Hydroxy-2,3,4,5-tetrahydrodipicolinate + NADPH + H+ (R04199, EC 1.17.1.8). Catalysed by 4-hydroxy-tetrahydrodipicolinate reductase: dapB.
Step 5: 2,3,4,5-Tetrahydrodipicolinate => N-Succinyl-2-L-amino-6-oxoheptanedioate. Succinyl-CoA + 2,3,4,5-Tetrahydrodipicolinate + H2O <=> CoA + N-Succinyl-2-L-amino-6-oxoheptanedioate (R04365, EC 2.3.1.117). Catalysed by 2,3,4,5-tetrahydropyridine-2,6-dicarboxylate N-succinyltransferase: dapD (KEC45_19170).
Step 6: N-Succinyl-2-L-amino-6-oxoheptanedioate <=> N-Succinyl-LL-2,6-diaminoheptanedioate. N-Succinyl-LL-2,6-diaminoheptanedioate + 2-Oxoglutarate <=> N-Succinyl-2-L-amino-6-oxoheptanedioate + L-Glutamate (R04475, EC 2.6.1.17). Catalysed by acetylornithine/N-succinyldiaminopimelate aminotransferase: KEC45_09635; N-succinyldiaminopimelate aminotransferase: KEC45_15040.
Step 7: N-Succinyl-LL-2,6-diaminoheptanedioate => LL-2,6-Diaminoheptanedioate. N-Succinyl-LL-2,6-diaminoheptanedioate + H2O <=> Succinate + LL-2,6-Diaminoheptanedioate (R02734, EC 3.5.1.18). Catalysed by succinyl-diaminopimelate desuccinylase: dapE (KEC45_20700).
Step 8: LL-2,6-Diaminoheptanedioate <=> meso-2,6-Diaminoheptanedioate (R02735, EC 5.1.1.7). Catalysed by diaminopimelate epimerase: dapF (KEC45_00655).
Step 9: meso-2,6-Diaminoheptanedioate => L-Lysine. meso-2,6-Diaminoheptanedioate <=> L-Lysine + CO2 (R00451, EC 4.1.1.20). Catalysed by diaminopimelate decarboxylase: KEC45_13020, lysA (KEC45_13380), lysA (KEC45_15055).

Further reactions:
meso-2,6-Diaminoheptanedioate => UDP-N-acetylmuramoyl-L-alanyl-gamma-D-glutamyl-meso-2,6-diaminopimelate. ATP + UDP-N-acetylmuramoyl-L-alanyl-D-glutamate + meso-2,6-Diaminoheptanedioate <=> ADP + Orthophosphate + UDP-N-acetylmuramoyl-L-alanyl-gamma-D-glutamyl-meso-2,6-diaminopimelate (R02788, EC 6.3.2.13). Catalysed by UDP-N-acetylmuramoyl-L-alanyl-D-glutamate--2,6-diaminopimelate ligase: KEC45_12810.
UDP-N-acetylmuramoyl-L-alanyl-gamma-D-glutamyl-meso-2,6-diaminopimelate => UDP-N-acetylmuramoyl-L-alanyl-D-glutamyl-6-carboxy-L-lysyl-D-alanyl-D-alanine. ATP + UDP-N-acetylmuramoyl-L-alanyl-gamma-D-glutamyl-meso-2,6-diaminopimelate + D-Alanyl-D-alanine <=> ADP + Orthophosphate + UDP-N-acetylmuramoyl-L-alanyl-D-glutamyl-6-carboxy-L-lysyl-D-alanyl-D-alanine (R04617, EC 6.3.2.10). Catalysed by UDP-N-acetylmuramoyl-tripeptide--D-alanyl-D-alanine ligase: KEC45_12805.
L-Homoserine <=> L-Aspartate 4-semialdehyde. L-Homoserine + NAD+ <=> L-Aspartate 4-semialdehyde + NADH + H+ (R01773, EC 1.1.1.3). Catalysed by homoserine dehydrogenase: KEC45_17640.
L-Homoserine <=> L-Aspartate 4-semialdehyde. L-Homoserine + NADP+ <=> L-Aspartate 4-semialdehyde + NADPH + H+ (R01775, EC 1.1.1.3). Catalysed by homoserine dehydrogenase: KEC45_17640.

Compounds on the reference map, across all species:
Acetyl-CoA; 2-Oxoglutarate; L-Lysine; L-Aspartate; L-Homoserine; 2-Oxoadipate; L-Aspartate 4-semialdehyde; N6-(L-1,3-Dicarboxypropyl)-L-lysine; LL-2,6-Diaminoheptanedioate; meso-2,6-Diaminoheptanedioate; L-2-Aminoadipate; (R)-2-Hydroxybutane-1,2,4-tricarboxylate; 4-Phospho-L-aspartate; L-2-Amino-6-oxoheptanedioate; 2,3,4,5-Tetrahydrodipicolinate; (Z)-But-1-ene-1,2,4-tricarboxylate; L-2-Aminoadipate 6-semialdehyde; N6-Acetyl-LL-2,6-diaminoheptanedioate; N-Succinyl-LL-2,6-diaminoheptanedioate; N-Succinyl-2-L-amino-6-oxoheptanedioate; UDP-N-acetylmuramoyl-L-alanyl-gamma-D-glutamyl-meso-2,6-diaminopimelate; UDP-N-acetylmuramoyl-L-alanyl-D-glutamyl-6-carboxy-L-lysyl-D-alanyl-D-alanine; alpha-Aminoadipoyl-S-acyl enzyme; N-Acetyl-L-2-amino-6-oxopimelate; L-2-Aminoadipate adenylate; Homoisocitrate; L-Pyrrolysine; LysW-gamma-L-alpha-aminoadipate; LysW-gamma-L-alpha-aminoadipyl 6-phosphate; LysW-gamma-L-alpha-aminoadipate 6-semialdehyde; LysW-gamma-L-lysine; (2S,4S)-4-Hydroxy-2,3,4,5-tetrahydrodipicolinate; (2R,3R)-3-Methylornithine; (2R,3R)-3-Methylornithinyl-N6-lysine; (2R,3R)-3-Methylglutamyl-5-semialdehyde-N6-lysine

Modules complete in this genome:
Lysine biosynthesis, succinyl-DAP pathway, aspartate => lysine (M00016)

Related pathways:
Glycolysis / Gluconeogenesis; Citrate cycle (TCA cycle); Alanine, aspartate and glutamate metabolism; Glycine, serine and threonine metabolism; Lysine degradation; Peptidoglycan biosynthesis; Pyruvate metabolism
